Pathway: Fatty acid degradation - Rhizobium sp. BT03
KEGG pathway rhiz00071
Organism: Rhizobium sp. BT03 (Prokaryotes > Bacteria > Alphaproteobacteria > Rhizobium)
The steps and any description are KEGG's general ones. This genome's genes are matched to them by orthology.
Only part of this genome's gene assignments is listed here.
Class: Metabolism > Lipid metabolism

Reactions
- trans-Hexadec-2-enoyl-CoA <=> (S)-3-Hydroxyhexadecanoyl-CoA. (S)-3-Hydroxyhexadecanoyl-CoA <=> trans-Hexadec-2-enoyl-CoA + H2O (R04738, EC 4.2.1.17). Catalysed by enoyl-CoA hydratase: QMO80_002219.
- trans-Tetradec-2-enoyl-CoA <=> (S)-3-Hydroxytetradecanoyl-CoA. (S)-3-Hydroxytetradecanoyl-CoA <=> trans-Tetradec-2-enoyl-CoA + H2O (R04740, EC 4.2.1.17). Catalysed by enoyl-CoA hydratase: QMO80_002219.
- 2-trans-Dodecenoyl-CoA <=> (S)-3-Hydroxydodecanoyl-CoA. (S)-3-Hydroxydodecanoyl-CoA <=> 2-trans-Dodecenoyl-CoA + H2O (R04170, EC 4.2.1.17). Catalysed by enoyl-CoA hydratase: QMO80_002219.
- trans-Dec-2-enoyl-CoA <=> (S)-Hydroxydecanoyl-CoA. (S)-Hydroxydecanoyl-CoA <=> trans-Dec-2-enoyl-CoA + H2O (R04744, EC 4.2.1.17). Catalysed by enoyl-CoA hydratase: QMO80_002219.
- trans-Oct-2-enoyl-CoA <=> (S)-3-Hydroxyoctanoyl-CoA. (S)-3-Hydroxyoctanoyl-CoA <=> trans-Oct-2-enoyl-CoA + H2O (R04746, EC 4.2.1.17). Catalysed by enoyl-CoA hydratase: QMO80_002219.
- Hexanoyl-CoA => trans-Hex-2-enoyl-CoA. Hexanoyl-CoA + FAD <=> trans-Hex-2-enoyl-CoA + FADH2 (R04751, EC 1.3.8.1). Catalysed by butyryl-CoA dehydrogenase: QMO80_005979.
- trans-Hex-2-enoyl-CoA <=> (S)-Hydroxyhexanoyl-CoA. (S)-Hydroxyhexanoyl-CoA <=> trans-Hex-2-enoyl-CoA + H2O (R04749, EC 4.2.1.17). Catalysed by enoyl-CoA hydratase: QMO80_002219.
- 3-Oxohexanoyl-CoA <=> Butanoyl-CoA + Acetyl-CoA. Acetyl-CoA + Butanoyl-CoA <=> CoA + 3-Oxohexanoyl-CoA (R01177, EC 2.3.1.9). Catalysed by acetyl-CoA C-acetyltransferase: QMO80_002751.
- Butanoyl-CoA => Crotonoyl-CoA. Butanoyl-CoA + FAD <=> FADH2 + Crotonoyl-CoA (R01175, EC 1.3.8.1). Catalysed by butyryl-CoA dehydrogenase: QMO80_005979.
- Crotonoyl-CoA <=> (S)-3-Hydroxybutanoyl-CoA. (S)-3-Hydroxybutanoyl-CoA <=> Crotonoyl-CoA + H2O (R03026, EC 4.2.1.17). Catalysed by enoyl-CoA hydratase: QMO80_002219.
- Acetoacetyl-CoA <=> Acetyl-CoA. 2 Acetyl-CoA <=> CoA + Acetoacetyl-CoA (R00238, EC 2.3.1.9). Catalysed by acetyl-CoA C-acetyltransferase: QMO80_002751.
- Acyl-carrier protein + Long-chain fatty acid <=> Long-chain acyl-[acyl-carrier protein]. ATP + Long-chain fatty acid + Acyl-carrier protein <=> AMP + Diphosphate + Long-chain acyl-[acyl-carrier protein] (R01406, EC 6.2.1.20). Catalysed by acyl-[acyl-carrier-protein]-phospholipid O-acyltransferase / long-chain-fatty-acid--[acyl-carrier-protein] ligase: QMO80_001537.
- Oxidized rubredoxin => Reduced rubredoxin. 2 Reduced rubredoxin + NAD+ + H+ <=> 2 Oxidized rubredoxin + NADH (R02000, EC 1.18.1.3). Catalysed by 3-phenylpropionate/trans-cinnamate dioxygenase ferredoxin reductase component: QMO80_001201, QMO80_004254.
